Phenylalanine metabolism in Ligilactobacillus salivarius
Subsystem of Lactobacillus salivarius strain KLA003 (Tjmoutinho/Lactobacillus), a genome-scale metabolic model of Ligilactobacillus salivarius. It holds 4 reactions and 4 genes.
The model file names no subsystems; reactions are grouped by the subsystem or pathway that their identifiers have in BiGG, VMH, KEGG or MetaCyc, so a group may be only a fragment of its pathway.

- H2O + H+ + 2-Phenylacetamide <-> NH3 + PACT in the cytosol. 2-phenylacetamide amidohydrolase (EC 3.5.1.4), encoded by 1624__SBML_DOTSSBML_DOT__peg_._1917.
- NAD + CoA + Acetaldehyde <-> NADH + Acetyl-CoA + H+ in the cytosol. acetaldehyde:NAD+ oxidoreductase (CoA-acetylating) (EC 1.2.1.10), encoded by 1624__SBML_DOTSSBML_DOT__peg_._1029.
- NAD + 4 H+ + (3S)-3-Hydroxyadipyl-CoA <-> NADH + 3-Oxoadipyl-CoA in the cytosol. (S)-3-hydroxyacyl-CoA:NAD+ oxidoreductase (EC 1.1.1.157, 1.1.1.35), encoded by 1624__SBML_DOTSSBML_DOT__peg_._1980 or 1624__SBML_DOTSSBML_DOT__peg_._1980.
- 2-Oxoglutarate + L-Phenylalanine <-> L-Glutamate + Phenylpyruvate in the cytosol. L-Phenylalanine:2-oxoglutarate aminotransferase (EC 2.6.1.1, 2.6.1.5, 2.6.1.57), encoded by 1624__SBML_DOTSSBML_DOT__peg_._82.